iRC1080-Chapman3 (JamesOrr270/computational_approaches_to_biology): Nitrogen metabolism
Organism: an organism or community that the file does not name
22 reactions and 27 genes.

1. asparagine synthase (glutamine-hydrolysing)
   L-Aspartate + ATP + L-Glutamine + H2O => AMP + L-Asparagine + L-Glutamate + H+ + Diphosphate  (cytosol)
   Genes: CRv4_Au5.s1.g1056.t1 or CRv4_Au5.s7.g13855.t1

2. asparaginase, EC 3.5.1.1, 3.5.1.38, 3.5.5.4
   L-Asparagine + H+ + H2O => L-Aspartate + Ammonium  (glyoxysome)
   Genes: CRv4_Au5.s13.g4589.t1 or CRv4_Au5.s8.g15168.t1

3. glutamate---ammonia ligase, mitochondria, EC 6.3.1.2
   ATP + L-Glutamate + Ammonium => ADP + L-Glutamine + H+ + Phosphate  (mitochondria)

4. acetamidase
   acetamide + H2O => Acetate + H+ + Ammonium  (cytosol)
   Genes: CRv4_Au5.s2.g8866.t1 or CRv4_Au5.s18.g7992.t1

5. carbamoyl-phosphate synthase (ammonia), EC 6.3.4.16
   2 ATP + CO2 + H2O + Ammonium => 2 ADP + Carbamoyl phosphate + 3 H+ + Phosphate  (chloroplast)
   Genes: CRv4_Au5.s28.g10053.t1

6. formamidase, EC 3.5.1.49
   Formamide + H2O => Formate + H+ + Ammonium  (cytosol)
   Genes: CRv4_Au5.s16.g6887.t1

7. glycine synthase
   CO2 + 5,10-Methylenetetrahydrofolate + NADH + Ammonium => Glycine + NAD+ + 5,6,7,8-Tetrahydrofolate  (mitochondria)
   Genes: (CRv4_Au5.s10.g816.t1 and CRv4_Au5.s12.g4121.t1) or (CRv4_Au5.s10.g816.t1 and CRv4_Au5.s3.g11019.t1)

8. nitrite reductase (NO-forming)
   Ferrocytochrome c + 2 H+ + Nitrite => Ferricytochrome c + H2O + Nitric oxide  (chloroplast)
   Genes: (CRv4_Au5.s8.g14676.t1 and CRv4_Au5.s16.g6082.t1) or (CRv4_Au5.s8.g14676.t1 and CRv4_Au5.s16.g6473.t1)

9. Ammonia:ferredoxin oxidoreductase, EC 1.7.7.1
   6 Reduced ferredoxin + Nitrite => 6 Oxidized ferredoxin + 4 H+ + 2 H2O + Ammonium  (chloroplast)
   Genes: (CRv4_Au5.s9.g15689.t1 and CRv4_Au5.s16.g6229.t1) or (CRv4_Au5.s9.g15689.t1 and CRv4_Au5.s17.g7064.t1) or (CRv4_Au5.s9.g15689.t1 and CRv4_Au5.s3.g10824.t1) or (CRv4_Au5.s9.g15689.t1 and CRv4_Au5.s6.g13523.t1) or (CRv4_Au5.s9.g15689.t1 and CRv4_Au5.s7.g14133.t1)

10. nitric oxide, NADH2:oxygen oxidoreductase, EC 1.14.12.17
   NADH + 2 Nitric oxide + 2 O2 => H+ + NAD+ + 2 Nitrate  (cytosol)
   Genes: CRv4_Au5.s1.g981.t1

11. nitrate reductase (NADH), EC 1.7.1.1, 1.7.1.2
   H+ + NADH + Nitrate => H2O + NAD+ + Nitrite  (cytosol)
   Genes: CRv4_Au5.s9.g15693.t1

12. nitric oxide, NADPH2:oxygen oxidoreductase, EC 1.14.12.17
   NADPH + 2 Nitric oxide + 2 O2 => H+ + NADP+ + 2 Nitrate  (cytosol)
   Genes: CRv4_Au5.s1.g981.t1

13. urea carboxylase, mitochondria, EC 6.3.4.6
   ATP + Bicarbonate + Urea => ADP + Allophanate + 2 H+ + Phosphate  (mitochondria)
   Genes: CRv4_Au5.s8.g14666.t1

14. histidase
   L-Histidine => Ammonium + Urocanate  (cytosol)
   Genes: CRv4_Au5.s2.g9642.t1

15. urocanase, EC 4.2.1.49
   H2O + Urocanate => 4-Imidazolone-5-propanoate + H+  (cytosol)

16. 4-oxoglutaramate generation (non-enzymatic)
   4-Imidazolone-5-propanoate + H+ + 3 H2O + 2 NAD+ => 4-oxoglutaramate + Formate + 2 NADH + Ammonium  (cytosol)

17. Hydrolysis (non-enzymatic)
   4-oxoglutaramate + H2O => 2-Oxoglutarate + Ammonium  (cytosol)

18. glutamate---ammonia ligase, chloroplast, EC 6.3.1.2
   ATP + L-Glutamate + Ammonium => ADP + L-Glutamine + H+ + Phosphate  (chloroplast)
   Genes: CRv4_Au5.s12.g3676.t1 or CRv4_Au5.s12.g3677.t1

19. glutamate synthase (NADH), EC 1.4.1.14
   2-Oxoglutarate + L-Glutamine + H+ + NADH => 2 L-Glutamate + NAD+  (chloroplast)
   Genes: CRv4_Au5.s13.g4905.t1

20. glutamate dehydrogenase, EC 1.4.1.2, 1.4.1.3, 1.4.1.4
   L-Glutamate + H2O + NAD+ => 2-Oxoglutarate + H+ + NADH + Ammonium  (chloroplast)

21. glutamate synthase (NADPH)
   2-Oxoglutarate + L-Glutamine + H+ + NADPH => 2 L-Glutamate + NADP+  (chloroplast)
   Genes: CRv4_Au5.s13.g4905.t1

22. glutamate dehydrogenase [NAD(P)+]
   L-Glutamate + H2O + NADP+ => 2-Oxoglutarate + H+ + NADPH + Ammonium  (chloroplast)

Genes: CRv4_Au5.s1.g1056.t1, CRv4_Au5.s7.g13855.t1, CRv4_Au5.s13.g4589.t1, CRv4_Au5.s8.g15168.t1, CRv4_Au5.s12.g3676.t1, CRv4_Au5.s12.g3677.t1, CRv4_Au5.s13.g4905.t1, CRv4_Au5.s2.g8866.t1, CRv4_Au5.s18.g7992.t1, CRv4_Au5.s28.g10053.t1, CRv4_Au5.s16.g6887.t1, CRv4_Au5.s10.g816.t1, CRv4_Au5.s12.g4121.t1, CRv4_Au5.s3.g11019.t1, CRv4_Au5.s9.g15693.t1, CRv4_Au5.s8.g14676.t1, CRv4_Au5.s16.g6082.t1, CRv4_Au5.s16.g6473.t1, CRv4_Au5.s9.g15689.t1, CRv4_Au5.s16.g6229.t1, CRv4_Au5.s17.g7064.t1, CRv4_Au5.s3.g10824.t1, CRv4_Au5.s6.g13523.t1, CRv4_Au5.s7.g14133.t1, CRv4_Au5.s1.g981.t1, CRv4_Au5.s8.g14666.t1, CRv4_Au5.s2.g9642.t1